Phosphatidylethanolamine Biosynthesis PE(16:0/20:4(5E,8Z,12Z,14Z)-OH(11R)) (SMP0127188, PW128807)

Organism: Homo sapiens
Category: Metabolic

Description
Phosphatidylethanolamines (PE) are a class of phospholipids that incorporate a phosphoric acid headgroup into a diacylglycerol backbone. They are the second most abundant phospholipid in eukaryotic cell membranes, and contrary to phosphatidylcholine, it is concentrated with phosphatidylserine in the cell membrane's inner leaflet. In Homo sapiens, there exist two phosphatidylethanolamine biosynthesis pathways. In the visualization, all enzymes that are dark green in colour are membrane-localized. The first pathway synthesizes phosphatidylethanolamine from ethanolamine via the Kennedy pathway. First, the cytosol-localized enzyme choline/ethanolamine kinase catalyzes the conversion of choline into phosphocholine. Second, choline-phosphate cytidylyltransferase, localized to the endoplasmic reticulum membrane, catalyzes the conversion of phosphocholine to CDP-choline. Last, choline/ethanolaminephosphotransferase catalyzes phosphatidylcholine biosynthesis from CDP-choline. It requires either magnesium or manganese ions as cofactors. Phosphatidylethanolamine is also synthesized from phosphatidylserine at the mitochondrial inner membrane by phosphatidylserine decarboxylase. Phosphatidylserine, itself, is synthesized using a base-exchange reaction with phosphatidylcholine. This reaction is catalyzed by phosphatidylserine synthase which is located in the endoplasmic reticulum membrane.

Reactions among these elements
1. Ethanolamine + Adenosine triphosphate => O-Phosphoethanolamine + Adenosine diphosphate + Hydrogen Ion; catalyst: Choline/ethanolamine kinase (CHKA)
2. Cytidine triphosphate + O-Phosphoethanolamine => Pyrophosphate + CDP-ethanolamine; catalyst: Ethanolamine-phosphate cytidylyltransferase (PCYT2)

Proteins
Choline/ethanolamine kinase (CHKB, Q9Y259); Ethanolamine-phosphate cytidylyltransferase (PCYT2, Q99447); PhosphatidylSerine SYnthase; Choline/EthanolaminePhosphoTransferase

Genes in the diagram
CHKA, PTDSS1, PISD, CEPT1

Metabolites
Adenosine diphosphate; Adenosine triphosphate; Carbon dioxide; CDP-ethanolamine; Choline; Cytidine monophosphate; Cytidine triphosphate; Ethanolamine; Hydrogen Ion; L-Serine; O-Phosphoethanolamine; Phosphatidylcholine; Pyrophosphate

References
PMID 22791820, PMID 10893425, PMID 19915674, PMID 1618328, PMID 16554811, PMID 15489334, PMID 9083101, PMID 14702039